One subsystem of Lactobacillus plantarum strain P76 (Tjmoutinho/Lactobacillus), a genome-scale metabolic model of Lactiplantibacillus plantarum: 22 reactions and 19 genes.
The model file names no subsystems; reactions are grouped by the subsystem or pathway that their identifiers have in BiGG, VMH, KEGG or MetaCyc, so a group may be only a fragment of its pathway.

reaction | equation | compartment | EC | gene rule | PMID
Creatinine iminohydrolase | H2O + H+ + Creatinine <-> NH3 + N-Methylhydantoin | cytosol | 3.5.4.1, 3.5.4.21 | 1590_._335_._peg_._2715 | -
1-Pyrroline-4-hydroxy-2-carboxylate aminohydrolase (decyclizing) | NH3 + 2,5-Dioxopentanoate -> H2O + H+ + 1-Pyrroline-4-hydroxy-2-carboxylate | cytosol | 3.5.4.22 | 1590_._335_._peg_._2713 | -
gamma-glutamyl-gamma aminobutyric acid dehydrogenase | H2O + NADP + gamma-glutamyl-gamma-butyraldehyde -> NADPH + 2 H+ + gamma-Glutamyl-GABA | cytosol | 1.2.1.- | 1590_._335_._peg_._2220 | -
N2-Acetyl-L-ornithine:2-oxoglutarate aminotransferase | 2-Oxoglutarate + N-Acetylornithine <-> L-Glutamate + 2-Acetamido-5-oxopentanoate | cytosol | 2.6.1.11 | 1590_._335_._peg_._1848 | -
ATP:L-glutamate 5-phosphotransferase | ATP + L-Glutamate <-> ADP + L-Glutamyl 5-phosphate | cytosol | 2.7.2.11 | 1590_._335_._peg_._802 | -
L-glutamate-5-semialdehyde:NADP+ 5-oxidoreductase (phosphorylating) | NADPH + H+ + L-Glutamyl 5-phosphate -> NADP + Phosphate + L-Glutamate5-semialdehyde | cytosol | 1.2.1.41 | 1590_._335_._peg_._803 | -
L-glutamate 5-semialdehyde dehydratase (spontaneous) | L-Glutamate5-semialdehyde -> H2O + H+ + 1-Pyrroline-5-carboxylate | cytosol | - | - | -
L-Proline:NADP+ 5-oxidoreductase | NADP + L-Proline <-> NADPH + 2 H+ + 1-Pyrroline-5-carboxylate | cytosol | 1.5.1.2 | 1590_._335_._peg_._3035 | -
L-Proline:NAD+ 5-oxidoreductase | NAD + L-Proline <-> NADH + 2 H+ + 1-Pyrroline-5-carboxylate | cytosol | 1.5.1.2 | 1590_._335_._peg_._3035 | -
Acetyl-CoA:L-glutamate N-acetyltransferase | Acetyl-CoA + L-Glutamate -> CoA + H+ + N-Acetyl-L-glutamate | cytosol | 2.3.1.1 | 1590_._335_._peg_._1846 | -
N2-Acetyl-L-ornithine:L-glutamate N-acetyltransferase | L-Glutamate + N-Acetylornithine <-> Ornithine + N-Acetyl-L-glutamate | cytosol | 2.3.1.35 | 1590_._335_._peg_._1846 | -
L-ornithine carboxy-lyase (putrescine-forming) | Ornithine + H+ -> CO2 + Putrescine | cytosol | 4.1.1.17 | 1590_._335_._peg_._198 | -
L-Arginine:4-aminobutanoate amidinotransferase | L-Arginine + GABA <-> Ornithine + 4-Guanidinobutanoate | cytosol | 2.1.4.1 | 1590_._335_._peg_._668 | -
Carbamoyl-phosphate:L-ornithine carbamoyltransferase | Ornithine + Carbamoylphosphate -> Phosphate + H+ + Citrulline | cytosol | 2.1.3.3 | 1590_._335_._peg_._1849 | -
ATP:N-acetyl-L-glutamate 5-phosphotransferase | ATP + N-Acetyl-L-glutamate <-> ADP + n-acetylglutamyl-phosphate | cytosol | 2.7.2.8 | 1590_._335_._peg_._1847 or 1590_._335_._peg_._1847 | -
N-acetyl-L-glutamate-5-semialdehyde:NADP+ 5-oxidoreductase (phosphrylating) | NADPH + H+ + n-acetylglutamyl-phosphate -> NADP + Phosphate + 2-Acetamido-5-oxopentanoate | cytosol | 1.2.1.38 | 1590_._335_._peg_._1845 | -
4-Guanidinobutanamide amidohydrolase | H2O + 4-Guanidinobutanamide -> NH3 + 4-Guanidinobutanoate | cytosol | 3.5.1.4 | 1590_._335_._peg_._1770 | -
carbamoyl-phosphate:N2-acetyl-L-ornithine carbamoyltransferase | Carbamoylphosphate + N-Acetylornithine -> Phosphate + H+ + N-Acetyl-L-citrulline | cytosol | 2.1.3.9 | 1590_._335_._peg_._1553 or 1590_._335_._peg_._667 | -
4-Aminobutyraldehyde:NAD+ oxidoreductase | H2O + NADP + 4-Aminobutanal -> NADPH + 2 H+ + GABA | cytosol | 1.2.1.3 | 1590_._335_._peg_._831 | -
4-aminobutanal:NAD+ 1-oxidoreductase | H2O + NAD + 4-Aminobutanal -> NADH + 2 H+ + GABA | cytosol | 1.2.1.-, 1.2.1.19, 1.2.1.3 | 1590_._335_._peg_._831 or 1590_._335_._peg_._2220 | -
rxn05126 | H2O + NAD + gamma-glutamyl-gamma-butyraldehyde -> NADH + 2 H+ + gamma-Glutamyl-GABA | cytosol | 1.2.1.- | 1590_._335_._peg_._2220 | -
Urea-1-carboxylate amidohydrolase | H2O + 3 H+ + Allophanate -> 2 CO2 + 2 NH3 | cytosol | 3.5.1.54 | 1590_._335_._peg_._3283 and 1590_._335_._peg_._3284 | -

Genes: 1590_._335_._peg_._802, 1590_._335_._peg_._1846, 1590_._335_._peg_._2715, 1590_._335_._peg_._198, 1590_._335_._peg_._2713, 1590_._335_._peg_._2220, 1590_._335_._peg_._1848, 1590_._335_._peg_._1770, 1590_._335_._peg_._1847, 1590_._335_._peg_._3035, 1590_._335_._peg_._1553, 1590_._335_._peg_._667, 1590_._335_._peg_._668, 1590_._335_._peg_._831, 1590_._335_._peg_._803, 1590_._335_._peg_._1845, 1590_._335_._peg_._3283, 1590_._335_._peg_._3284, 1590_._335_._peg_._1849

Subsystem: Arginine and proline metabolism